One subsystem of iPneu (maureencarey/paradigm), a genome-scale metabolic model of an organism or community that the file does not name: 9 reactions.
The model file names no subsystems; reactions are grouped by the subsystem or pathway that their identifiers have in BiGG, VMH, KEGG or MetaCyc, so a group may be only a fragment of its pathway.

reaction | equation | compartment | EC | gene rule | PMID
Thioredoxin reductase (NADPH) | H+ + Nicotinamide adenine dinucleotide phosphate - reduced + Oxidized thioredoxin -> Nicotinamide adenine dinucleotide phosphate + Reduced thioredoxin | cytoplasm | 1.8.1.9, 1.6.4.5 | - | -
Glycerol-3-phosphate dehydrogenase (menaquinone-8) | Glycerol 3-phosphate + Menaquinone 8 -> Dihydroxyacetone phosphate + Menaquinol 8 | cytoplasm | - | - | -
Glycerol-3-phosphate dehydrogenase (ubiquinone-8) | Glycerol 3-phosphate + Ubiquinone-8 -> Dihydroxyacetone phosphate + Ubiquinol-8 | cytoplasm | - | - | -
Calcium transport via ABC system | ATP [cytoplasm] + Calcium [extracellular] + H2O [cytoplasm] -> ADP [cytoplasm] + Calcium [cytoplasm] + H+ [cytoplasm] + Phosphate [cytoplasm] | several | 3.6.3.8 | - | -
Glycerol-3-phosphate dehydrogenase (demethylmenaquinone-8) | 2-Demethylmenaquinone 8 + Glycerol 3-phosphate -> 2-Demethylmenaquinol 8 + Dihydroxyacetone phosphate | cytoplasm | 1.1.99.5 | - | -
ATP synthase (four protons for one ATP) | ADP [cytoplasm] + 4 H+ [extracellular] + Phosphate [cytoplasm] -> ATP [cytoplasm] + H2O [cytoplasm] + 3 H+ [cytoplasm] | several | 3.6.3.14 | - | -
Inorganic diphosphatase | H2O + Diphosphate -> 2 Phosphate | cytoplasm | 3.6.1.1 | - | -
Inorganic pyrophosphatase | H2O + Diphosphate -> 2 Phosphate | cytoplasm | 3.6.1.1 | - | -
Formate Dehydrogenase (menaquinone-8: 2 protons) | Formate [cytoplasm] + 3 H+ [cytoplasm] + Menaquinone 8 [cytoplasm] -> CO2 [cytoplasm] + 2 H+ [extracellular] + Menaquinol 8 [cytoplasm] | several | 1.2.2.1 | - | -

Subsystem: Oxidative Phosphorylation